bin_101 (msysbio/microbetag): 4 hydroxyphenylacetate catabolism
Organism: an organism or community that the file does not name
5 reactions and 1 gene.
The model file names no subsystems; reactions are grouped by the subsystem or pathway that their identifiers have in BiGG, VMH, KEGG or MetaCyc, so a group may be only a fragment of its pathway.

reaction | equation | compartment | EC | gene rule | PMID
4HOXPACMOF: 4 hydroxyphenylacetate 3 monooxygenase FADH2 | 4-Hydroxyphenylacetate + FADH2 + O2 => 3-4-Dihydroxyphenylacetate + FAD + H2O | cytosol | 1.14.14.9 | - | -
DHPDO: 3 4 dihydroxyphenylacetate 2 3 dioxygenase | 3-4-Dihydroxyphenylacetate + O2 => 2-Hydroxy-5-carboxymethylmuconate-Semialdehyde + H+ | cytosol | 1.13.11.15 | - | -
CMCMSAD: 4 carboxy 2 hydroxymuconate 6 semialdehyde dehydrogenase | 2-Hydroxy-5-carboxymethylmuconate-Semialdehyde + H2O + NAD+ => 5-Carboxymethyl-2-hydroxymuconate + 2 H+ + NADH | cytosol | 1.1.1.312, 1.2.1.60 | - | -
CMHMI: 5 carboxymethyl 2 hydroxymuconate delta isomerase | 5-Carboxymethyl-2-hydroxymuconate => 5-Carboxy-2-oxohept-3-enedioate | cytosol | 5.3.3.10 | - | -
OPTCCL: 5 carboxy 2 oxohept 3 enedioate decarboxylation | 5-Carboxy-2-oxohept-3-enedioate + H+ => 2-Hydroxyhepta-2-4-dienedioate + CO2 | cytosol | - | c_000000034260_10 | -